One subsystem of NT5024 (franciscozorrilla/melanie_screen_GEMs), a genome-scale metabolic model of an organism or community that the file does not name: 6 reactions and 6 genes.
The model file names no subsystems; reactions are grouped by the subsystem or pathway that their identifiers have in BiGG, VMH, KEGG or MetaCyc, so a group may be only a fragment of its pathway.

1. Alanine racemase, EC 5.1.1.1
   L-Alanine <-> D-Alanine  (cytosol)
   Genes: NZ_CP089331_1_2528

2. L-alanine transaminase, EC 2.6.1.2
   2-Oxoglutarate + L-Alanine <-> L-Glutamate + Pyruvate  (cytosol)
   Genes: NZ_CP089331_1_1398

3. Aspartate transaminase, EC 2.6.1.1
   2-Oxoglutarate + L-Aspartate <-> L-Glutamate + Oxaloacetate  (cytosol)
   Genes: NZ_CP089331_1_1398 or NZ_CP089331_1_734

4. L-asparaginase, EC 3.5.1.38
   L-Asparagine + H2O -> L-Aspartate + Ammonium  (cytosol)
   Genes: NZ_CP089331_1_798

5. Asparagine synthase (glutamine-hydrolysing), EC 6.3.5.4
   L-Aspartate + ATP + L-Glutamine + H2O -> AMP + L-Asparagine + L-Glutamate + H+ + Diphosphate  (cytosol)
   Genes: NZ_CP089331_1_985

6. L-aspartate oxidase, EC 1.4.3.2
   L-Aspartate + H2O + O2 -> Hydrogen peroxide + Ammonium + Oxaloacetate  (cytosol)
   Genes: NZ_CP089331_1_61

Subsystem: Alanine and Aspartate Metabolism